One subsystem of SRR9222194.asm1 (Gibbons-Lab/2021_microbiome_course_data), a genome-scale metabolic model of an organism or community that the file does not name: 17 reactions and 25 genes.
The model file names no subsystems; reactions are grouped by the subsystem or pathway that their identifiers have in BiGG, VMH, KEGG or MetaCyc, so a group may be only a fragment of its pathway.

- Aminoacetone + H+ + NADH <-> 1-Aminopropan-2-ol + NAD+ in the cytosol. Aminopropanol dehydrogenase reversible (EC 1.1.1.75, 2.3.1.37), no gene assigned. Rhea 16517, 16518; KEGG R03759; MetaNetX MNXR95894.
- L-Aspartate + ATP <-> 4-Phospho-L-aspartate + ADP in the cytosol. Aspartate kinase (EC 2.7.2.4), encoded by k141_169_121 or k141_375_246 or k141_552_36. Rhea 23776, 23777; KEGG R00480; MetaNetX MNXR96085.
- L-Aspartate 4-semialdehyde + NADP+ + Phosphate <-> 4-Phospho-L-aspartate + H+ + NADPH in the cytosol. Aspartate-semialdehyde dehydrogenase (EC 1.2.1.11), encoded by k141_822_40. Rhea 24284, 24285; KEGG R02291; MetaNetX MNXR96039.
- L-Allo-threonine + NADP+ <-> L-2-Amino-3-oxobutanoate + H+ + NADPH in the cytosol. L-allo-threonine dehydrogenase (EC 1.1.1.381), encoded by k141_249_11. Rhea 30055, 30056; KEGG R10851; MetaNetX MNXR96121.
- L-Homoserine + NADP+ <-> L-Aspartate 4-semialdehyde + H+ + NADPH in the cytosol. Homoserine dehydrogenase (NADPH) (EC 1.1.1.3), encoded by k141_169_121. Rhea 15761, 15762; KEGG R01775; MetaNetX MNXR100734.
- L-Aspartate 4-semialdehyde + Pyruvate -> 2,3-Dihydrodipicolinate + 2 H2O + H+ in the cytosol. Dihydrodipicolinate synthase, encoded by k141_650_37. Rhea 14845, 14846; MetaNetX MNXR125801.
- 2,3-Dihydrodipicolinate + H+ + NADPH -> NADP+ + 2,3,4,5-Tetrahydrodipicolinate in the cytosol. Dihydrodipicolinate reductase (NADPH) (EC 1.3.1.26), encoded by k141_616_4. MetaNetX MNXR134418.
- H2O + Succinyl-CoA + 2,3,4,5-Tetrahydrodipicolinate -> CoA + N-Succinyl-2-L-amino-6-oxoheptanedioate in the cytosol. Tetrahydrodipicolinate succinylase (EC 2.3.1.117), encoded by k141_316_1 or k141_456_135. Rhea 17325, 17326; KEGG R04365; MetaNetX MNXR104806.
- 2-Oxoglutarate + N-Succinyl-LL-2,6-diaminoheptanedioate <-> L-Glutamate + N-Succinyl-2-L-amino-6-oxoheptanedioate in the cytosol. Succinyldiaminopimelate transaminase (EC 2.6.1.17), encoded by k141_169_40 or k141_279_77 or k141_395_97 or k141_395_98 or k141_462_19 or k141_747_140 or k141_795_127 or k141_810_45. Rhea 11960, 11961; KEGG R04475; MetaNetX MNXR104301.
- H2O + L-Threonine O-3-phosphate -> Phosphate + L-Threonine in the periplasm. Phospho-L-threonine phosphatase (periplasmic) (EC 3.1.3), encoded by k141_822_85. Rhea 30579, 30580; MetaNetX MNXR103332.
- H2O + N-Succinyl-LL-2,6-diaminoheptanedioate -> LL-2,6-Diaminoheptanedioate + Succinate in the cytosol. Succinyl-diaminopimelate desuccinylase (EC 3.5.1.18), encoded by k141_403_206. Rhea 22608, 22609; KEGG R02734; MetaNetX MNXR104300.
- LL-2,6-Diaminoheptanedioate <-> Meso-2,6-Diaminoheptanedioate in the cytosol. Diaminopimelate epimerase (EC 5.1.1.7), encoded by k141_169_39. Rhea 15393, 15394; KEGG R02735; MetaNetX MNXR97143.
- Meso-2,6-Diaminoheptanedioate + H+ -> CO2 + L-Lysine in the cytosol. Diaminopimelate decarboxylase (EC 4.1.1.20), encoded by k141_552_37. Rhea 15101, 15102; KEGG R00451; MetaNetX MNXR97141.
- H+ + L-Lysine -> 1,5-Diaminopentane + CO2 in the cytosol. Lysine decarboxylase (EC 4.1.1.18), encoded by k141_462_86. Rhea 22352, 22353; KEGG R00462; MetaNetX MNXR101256.
- L-Allo-threonine -> Acetaldehyde + Glycine in the cytosol. L-allo-Threonine Aldolase, encoded by k141_795_268 or k141_795_4.
- H2O + O-Phospho-L-homoserine -> Phosphate + L-Threonine in the cytosol. Threonine synthase (EC 4.2.3.1), encoded by k141_169_123. Rhea 10840, 10841; KEGG R01466; MetaNetX MNXR104846.
- L-Threonine -> Acetaldehyde + Glycine in the cytosol. Threonine aldolase (EC 4.1.2.48, 4.1.2.5), encoded by k141_795_268 or k141_795_4. Rhea 19625, 19626; KEGG R00751; MetaNetX MNXR104833.

Subsystem: Threonine and Lysine Metabolism